Biosynthesis of secondary metabolites - Anaplasma platys
KEGG pathway aplt01110
Organism: Anaplasma platys (Prokaryotes > Bacteria > Alphaproteobacteria > Anaplasma)
Projected from a reference pathway through KEGG orthologs, so not all of it need apply to this organism.
Class: Pathway map

[Riboflavin biosynthesis, plants and bacteria, GTP => riboflavin/FMN/FAD (module M00125, partly present)]
1. GTP <=> 2,5-Diamino-6-(5-phospho-D-ribosylamino)pyrimidin-4(3H)-one. GTP + 4 H2O <=> Formate + 2,5-Diamino-6-(5-phospho-D-ribosylamino)pyrimidin-4(3H)-one + 2 Orthophosphate (R00425, EC 3.5.4.25). Catalysed by GTP cyclohydrolase II: ribA (ANPL_00215).
2. 2,5-Diamino-6-(5-phospho-D-ribosylamino)pyrimidin-4(3H)-one <=> 5-Amino-6-(5'-phosphoribosylamino)uracil. 2,5-Diamino-6-(5-phospho-D-ribosylamino)pyrimidin-4(3H)-one + H2O <=> 5-Amino-6-(5'-phosphoribosylamino)uracil + Ammonia (R03459, EC 3.5.4.26). Catalysed by diaminohydroxyphosphoribosylaminopyrimidine deaminase / 5-amino-6-(5-phosphoribosylamino)uracil reductase: ribD (ANPL_00345).
3. 5-Amino-6-(5'-phosphoribosylamino)uracil <=> 5-Amino-6-(5'-phospho-D-ribitylamino)uracil. 5-Amino-6-(5'-phospho-D-ribitylamino)uracil + NADP+ <=> 5-Amino-6-(5'-phosphoribosylamino)uracil + NADPH + H+ (R03458, EC 1.1.1.193). Catalysed by diaminohydroxyphosphoribosylaminopyrimidine deaminase / 5-amino-6-(5-phosphoribosylamino)uracil reductase: ribD.
4. 5-Amino-6-(5'-phospho-D-ribitylamino)uracil <=> 5-Amino-6-(1-D-ribitylamino)uracil. Reaction R07280. No gene is listed for this step.
5. New starting compound: D-Ribulose 5-phosphate <=> L-3,4-Dihydroxybutan-2-one 4-phosphate. D-Ribulose 5-phosphate <=> L-3,4-Dihydroxybutan-2-one 4-phosphate + Formate (R07281, EC 4.1.99.12). Catalysed by 3,4-dihydroxy 2-butanone 4-phosphate synthase: ribB (ANPL_04505).
6. 5-Amino-6-(1-D-ribitylamino)uracil + L-3,4-Dihydroxybutan-2-one 4-phosphate <=> 6,7-Dimethyl-8-(D-ribityl)lumazine. 5-Amino-6-(1-D-ribitylamino)uracil + L-3,4-Dihydroxybutan-2-one 4-phosphate <=> 6,7-Dimethyl-8-(D-ribityl)lumazine + 2 H2O + Orthophosphate (R04457, EC 2.5.1.78). Catalysed by 6,7-dimethyl-8-ribityllumazine synthase: ribH1 (ANPL_02075).
7. 6,7-Dimethyl-8-(D-ribityl)lumazine <=> Riboflavin. 2 6,7-Dimethyl-8-(D-ribityl)lumazine <=> Riboflavin + 5-Amino-6-(1-D-ribitylamino)uracil (R00066, EC 2.5.1.9). Catalysed by riboflavin synthase: ribE (ANPL_00630).
8. Riboflavin <=> FMN. ATP + Riboflavin <=> ADP + FMN (R00549, EC 2.7.1.26). Catalysed by riboflavin kinase / FMN adenylyltransferase: ribF (ANPL_04165).
9. FMN <=> FAD. ATP + FMN <=> Diphosphate + FAD (R00161, EC 2.7.7.2). Catalysed by riboflavin kinase / FMN adenylyltransferase: ribF.

[Ubiquinone biosynthesis, prokaryotes, chorismate (+ polyprenyl-PP) => ubiquinol (module M00117, partly present)]
1. Chorismate <=> 4-Hydroxybenzoate. Reaction R01302. No gene is listed for this step.
2. 4-Hydroxybenzoate + all-trans-Polyprenyl diphosphate <=> 4-Hydroxy-3-polyprenylbenzoate. all-trans-Polyprenyl diphosphate + 4-Hydroxybenzoate <=> 4-Hydroxy-3-polyprenylbenzoate + Diphosphate (R05000, EC 2.5.1.39). Catalysed by 4-hydroxybenzoate polyprenyltransferase: ubiA (ANPL_01340).
3. 4-Hydroxy-3-polyprenylbenzoate <=> 2-Polyprenylphenol. 2-Polyprenylphenol + CO2 <=> 4-Hydroxy-3-polyprenylbenzoate (R04985, EC 4.1.1.98). Catalysed by 4-hydroxy-3-polyprenylbenzoate decarboxylase: ubiD (ANPL_04570); flavin prenyltransferase: bsdB (ANPL_02920).
4. 2-Polyprenylphenol <=> 2-Polyprenyl-6-hydroxyphenol. Reaction R08768. No gene is listed for this step.
5. 2-Polyprenyl-6-hydroxyphenol <=> 2-Polyprenyl-6-methoxyphenol. 2-Polyprenyl-6-hydroxyphenol + S-Adenosyl-L-methionine <=> 2-Polyprenyl-6-methoxyphenol + S-Adenosyl-L-homocysteine (R08769, EC 2.1.1.222). Catalysed by 2-polyprenyl-6-hydroxyphenyl methylase / 3-demethylubiquinone-9 3-methyltransferase: ubiG_2 (ANPL_02305).
6. 2-Polyprenyl-6-methoxyphenol <=> 2-Methoxy-6-all-trans-polyprenyl-1,4-benzoquinol. 2-Polyprenyl-6-methoxyphenol + Oxygen <=> 2-Methoxy-6-all-trans-polyprenyl-1,4-benzoquinol + H2O (R12658, EC 1.14.13.-). Catalysed by 2-octaprenyl-6-methoxyphenol hydroxylase: ANPL_00105.
7. 2-Methoxy-6-all-trans-polyprenyl-1,4-benzoquinol <=> 5-Methoxy-2-methyl-3-(all-trans-polyprenyl)benzene-1,4-diol. S-Adenosyl-L-methionine + 2-Methoxy-6-all-trans-polyprenyl-1,4-benzoquinol <=> S-Adenosyl-L-homocysteine + 5-Methoxy-2-methyl-3-(all-trans-polyprenyl)benzene-1,4-diol (R09737, EC 2.1.1.201). Catalysed by demethylmenaquinone methyltransferase / 2-methoxy-6-polyprenyl-1,4-benzoquinol methylase: ubiE (ANPL_03885).
8. 5-Methoxy-2-methyl-3-(all-trans-polyprenyl)benzene-1,4-diol <=> 3-Demethylubiquinol. 5-Methoxy-2-methyl-3-(all-trans-polyprenyl)benzene-1,4-diol + Reduced acceptor + Oxygen <=> 3-Demethylubiquinol + Acceptor + H2O (R12067, EC 1.14.99.60). Catalysed by 3-demethoxyubiquinol 3-hydroxylase: coq7 (ANPL_03305).
9. 3-Demethylubiquinol <=> Ubiquinol. S-Adenosyl-L-methionine + 3-Demethylubiquinol <=> S-Adenosyl-L-homocysteine + Ubiquinol (R12657, EC 2.1.1.64). Catalysed by 2-polyprenyl-6-hydroxyphenyl methylase / 3-demethylubiquinone-9 3-methyltransferase: ubiG_2.

[Heme biosynthesis, plants and bacteria, glutamate => heme (module M00121, partly present)]
1. L-Glutamate <=> L-Glutamyl-tRNA(Glu). tRNA(Glu) + L-Glutamate + ATP <=> L-Glutamyl-tRNA(Glu) + Diphosphate + AMP (R05578, EC 6.1.1.17). Catalysed by glutamyl-tRNA synthetase: gltX (ANPL_00500), gluQ (ANPL_01730).
2. L-Glutamyl-tRNA(Glu) <=> (S)-4-Amino-5-oxopentanoate. Reaction R04109. No gene is listed for this step.
3. (S)-4-Amino-5-oxopentanoate <=> 5-Aminolevulinate. Reaction R02272. No gene is listed for this step.
4. 5-Aminolevulinate <=> Porphobilinogen. 2 5-Aminolevulinate <=> Porphobilinogen + 2 H2O (R00036, EC 4.2.1.24). Catalysed by porphobilinogen synthase: hemB (ANPL_03060).
5. Porphobilinogen <=> Hydroxymethylbilane. 4 Porphobilinogen + H2O <=> Hydroxymethylbilane + 4 Ammonia (R00084, EC 2.5.1.61). Catalysed by hydroxymethylbilane synthase: hemC (ANPL_02915).
6. Hydroxymethylbilane <=> Uroporphyrinogen III. Hydroxymethylbilane <=> Uroporphyrinogen III + H2O (R03165, EC 4.2.1.75). Catalysed by uroporphyrinogen-III synthase: ANPL_01530.
7. Uroporphyrinogen III <=> Coproporphyrinogen III. Uroporphyrinogen III <=> Coproporphyrinogen III + 4 CO2 (R03197, EC 4.1.1.37). Catalysed by uroporphyrinogen decarboxylase: hemE (ANPL_00155).
8. Coproporphyrinogen III <=> Protoporphyrinogen IX. Coproporphyrinogen III + Oxygen <=> Protoporphyrinogen IX + 2 CO2 + 2 H2O (R03220, EC 1.3.3.3). Catalysed by coproporphyrinogen III oxidase: hemF (ANPL_01765).
9. Protoporphyrinogen IX => Protoporphyrin. Protoporphyrinogen IX + 3 Acceptor <=> Protoporphyrin + 3 Reduced acceptor (R12605, EC 1.3.99.-). Catalysed by protoporphyrinogen IX oxidase: ANPL_04465.
10. Protoporphyrin <=> Heme. Protoporphyrin + Fe2+ <=> Heme + 2 H+ (R00310, EC 4.98.1.1). Catalysed by protoporphyrin/coproporphyrin ferrochelatase: hemH (ANPL_01135).

[C5 isoprenoid biosynthesis, non-mevalonate pathway (module M00096, partly present)]
1. D-Glyceraldehyde 3-phosphate + Pyruvate <=> 1-Deoxy-D-xylulose 5-phosphate. Reaction R05636. No gene is listed for this step.
2. 1-Deoxy-D-xylulose 5-phosphate <=> 2-C-Methyl-D-erythritol 4-phosphate. 2-C-Methyl-D-erythritol 4-phosphate + NADP+ <=> 1-Deoxy-D-xylulose 5-phosphate + NADPH + H+ (R05688, EC 1.1.1.267). Catalysed by 1-deoxy-D-xylulose-5-phosphate reductoisomerase: dxr (ANPL_01830).
3. 2-C-Methyl-D-erythritol 4-phosphate <=> 4-(Cytidine 5'-diphospho)-2-C-methyl-D-erythritol. 2-C-Methyl-D-erythritol 4-phosphate + CTP <=> 4-(Cytidine 5'-diphospho)-2-C-methyl-D-erythritol + Diphosphate (R05633, EC 2.7.7.60). Catalysed by 2-C-methyl-D-erythritol 4-phosphate cytidylyltransferase / 2-C-methyl-D-erythritol 2,4-cyclodiphosphate synthase: ispD (ANPL_00290).
4. 4-(Cytidine 5'-diphospho)-2-C-methyl-D-erythritol <=> 2-Phospho-4-(cytidine 5'-diphospho)-2-C-methyl-D-erythritol. 4-(Cytidine 5'-diphospho)-2-C-methyl-D-erythritol + ATP <=> 2-Phospho-4-(cytidine 5'-diphospho)-2-C-methyl-D-erythritol + ADP (R05634, EC 2.7.1.148). Catalysed by 4-diphosphocytidyl-2-C-methyl-D-erythritol kinase: ispE (ANPL_02190).
5. 2-Phospho-4-(cytidine 5'-diphospho)-2-C-methyl-D-erythritol <=> 2-C-Methyl-D-erythritol 2,4-cyclodiphosphate. 2-Phospho-4-(cytidine 5'-diphospho)-2-C-methyl-D-erythritol <=> 2-C-Methyl-D-erythritol 2,4-cyclodiphosphate + CMP (R05637, EC 4.6.1.12). Catalysed by 2-C-methyl-D-erythritol 2,4-cyclodiphosphate synthase: ispF (ANPL_00285); 2-C-methyl-D-erythritol 4-phosphate cytidylyltransferase / 2-C-methyl-D-erythritol 2,4-cyclodiphosphate synthase: ispD.
6. 2-C-Methyl-D-erythritol 2,4-cyclodiphosphate <=> 1-Hydroxy-2-methyl-2-butenyl 4-diphosphate. 2-C-Methyl-D-erythritol 2,4-cyclodiphosphate + 2 Reduced ferredoxin <=> 1-Hydroxy-2-methyl-2-butenyl 4-diphosphate + H2O + 2 Oxidized ferredoxin (R08689, EC 1.17.7.1). Catalysed by (E)-4-hydroxy-3-methylbut-2-enyl-diphosphate synthase: ispG (ANPL_01840). Alternatively: 1-Hydroxy-2-methyl-2-butenyl 4-diphosphate + H2O + Oxidized flavodoxin <=> 2-C-Methyl-D-erythritol 2,4-cyclodiphosphate + Reduced flavodoxin (R10859, EC 1.17.7.3). Catalysed by (E)-4-hydroxy-3-methylbut-2-enyl-diphosphate synthase: ispG.
7. 1-Hydroxy-2-methyl-2-butenyl 4-diphosphate <=> Isopentenyl diphosphate. 1-Hydroxy-2-methyl-2-butenyl 4-diphosphate + 2 Reduced ferredoxin + 2 H+ <=> Isopentenyl diphosphate + 2 Oxidized ferredoxin + H2O (R05884, EC 1.17.7.4). Catalysed by 4-hydroxy-3-methylbut-2-en-1-yl diphosphate reductase: ispH (ANPL_01630).
8. Isopentenyl diphosphate <=> Dimethylallyl diphosphate. Reaction R01123. No gene is listed for this step.

[Glyoxylate cycle (module M00012, partly present)]
1. Acetyl-CoA + Oxaloacetate <=> Citrate. Citrate + CoA <=> Acetyl-CoA + H2O + Oxaloacetate (R00351, EC 2.3.3.1). Catalysed by citrate synthase: gltA (ANPL_04000).
2. Citrate <=> cis-Aconitate. Citrate <=> cis-Aconitate + H2O (R01325, EC 4.2.1.3). Catalysed by aconitate hydratase A / 2-methylisocitrate dehydratase: acnA (ANPL_03980).
3. cis-Aconitate <=> Isocitrate. Isocitrate <=> cis-Aconitate + H2O (R01900, EC 4.2.1.3). Catalysed by aconitate hydratase A / 2-methylisocitrate dehydratase: acnA.
4. Isocitrate <=> Glyoxylate. Reaction R00479. No gene is listed for this step.
5. Acetyl-CoA + Glyoxylate => (S)-Malate. Reaction R00472 or R00473 then R10612. No gene is listed for this step.
6. (S)-Malate <=> Oxaloacetate. (S)-Malate + NAD+ <=> Oxaloacetate + NADH + H+ (R00342, EC 1.1.1.37). Catalysed by malate dehydrogenase: mdh (ANPL_02290).

[C10-C20 isoprenoid biosynthesis, bacteria (module M00364, partly present)]
1. Dimethylallyl diphosphate + Isopentenyl diphosphate <=> Geranyl diphosphate. Dimethylallyl diphosphate + Isopentenyl diphosphate <=> Diphosphate + Geranyl diphosphate (R01658, EC 2.5.1.1). Catalysed by geranylgeranyl diphosphate synthase, type II: ANPL_01410.
2. Geranyl diphosphate + Isopentenyl diphosphate <=> trans,trans-Farnesyl diphosphate. Geranyl diphosphate + Isopentenyl diphosphate <=> Diphosphate + trans,trans-Farnesyl diphosphate (R02003, EC 2.5.1.10). Catalysed by geranylgeranyl diphosphate synthase, type II: ANPL_01410.
3. trans,trans-Farnesyl diphosphate + Isopentenyl diphosphate <=> Geranylgeranyl diphosphate. trans,trans-Farnesyl diphosphate + Isopentenyl diphosphate <=> Diphosphate + Geranylgeranyl diphosphate (R02061, EC 2.5.1.29). Catalysed by geranylgeranyl diphosphate synthase, type II: ANPL_01410.

[Further reactions]
- trans-Anhydromevalonate 5-phosphate <=> Isopentenyl phosphate. trans-Anhydromevalonate 5-phosphate <=> Isopentenyl phosphate + CO2 (R12895, EC 4.1.1.126). Catalysed by flavin prenyltransferase: bsdB.
- 2-Phosphoglycolate <=> Glycolate. 2-Phosphoglycolate + H2O <=> Glycolate + Orthophosphate (R01334, EC 3.1.3.18). Catalysed by phosphoglycolate phosphatase: gph (ANPL_00890).
- Glycine <=> L-Serine. 5,10-Methylenetetrahydrofolate + Glycine + H2O <=> Tetrahydrofolate + L-Serine (R00945, EC 2.1.2.1). Catalysed by glycine hydroxymethyltransferase: glyA (ANPL_00760).
- Glycine <=> Ammonia. Glycine + Tetrahydrofolate + NAD+ <=> 5,10-Methylenetetrahydrofolate + Ammonia + CO2 + NADH + H+ (R01221, EC 1.4.1.27). Catalysed by dihydrolipoyl dehydrogenase: lpd3 (ANPL_01655), lpdG (ANPL_03855).
- Demethylmenaquinol <=> Menaquinol. Demethylmenaquinol + S-Adenosyl-L-methionine <=> Menaquinol + S-Adenosyl-L-homocysteine (R09736, EC 2.1.1.163). Catalysed by demethylmenaquinone methyltransferase / 2-methoxy-6-polyprenyl-1,4-benzoquinol methylase: ubiE.
- Glycine <=> 5-Aminolevulinate. Succinyl-CoA + Glycine <=> 5-Aminolevulinate + CoA + CO2 (R00830, EC 2.3.1.37). Catalysed by 5-aminolevulinate synthase: hemA (ANPL_04345).
- Anthraniloyl-CoA <=> 2-Methylquinolin-4-ol. Anthraniloyl-CoA + 2 Malonyl-CoA <=> 2-Methylquinolin-4-ol + 3 CO2 + 3 CoA (R12049, EC 2.3.1.-). Catalysed by acyl carrier protein: acpP (ANPL_03405).
- L-Methionine <=> S-Adenosyl-L-methionine. Orthophosphate + Diphosphate + S-Adenosyl-L-methionine <=> ATP + L-Methionine + H2O (R00177, EC 2.5.1.6). Catalysed by S-adenosylmethionine synthetase: metK (ANPL_00095).
- 4-Phospho-L-aspartate <=> L-Aspartate 4-semialdehyde. L-Aspartate 4-semialdehyde + Orthophosphate + NADP+ <=> 4-Phospho-L-aspartate + NADPH + H+ (R02291, EC 1.2.1.11). Catalysed by aspartate-semialdehyde dehydrogenase: asd2 (ANPL_00065).
- Shikimate 3-phosphate <=> 5-O-(1-Carboxyvinyl)-3-phosphoshikimate. Phosphoenolpyruvate + Shikimate 3-phosphate <=> Orthophosphate + 5-O-(1-Carboxyvinyl)-3-phosphoshikimate (R03460, EC 2.5.1.19). Catalysed by 3-phosphoshikimate 1-carboxyvinyltransferase: aroA (ANPL_03595).
- Ammonia <=> L-Glutamine. ATP + L-Glutamate + Ammonia <=> ADP + Orthophosphate + L-Glutamine (R00253, EC 6.3.1.2). Catalysed by glutamine synthetase: puuA (ANPL_03825), ANPL_04360.
- L-Glutamine <=> Carbamoyl phosphate. 2 ATP + L-Glutamine + HCO3- + H2O <=> 2 ADP + Orthophosphate + L-Glutamate + Carbamoyl phosphate (R00575, EC 6.3.5.5). Catalysed by carbamoyl-phosphate synthase large subunit: carB (ANPL_01090); carbamoyl-phosphate synthase small subunit: carA (ANPL_01635).
- Phenylpyruvate <=> L-Phenylalanine. L-Phenylalanine + 2-Oxoglutarate <=> Phenylpyruvate + L-Glutamate (R00694, EC 2.6.1.1). Catalysed by aspartate aminotransferase: ANPL_02465.
- L-Glutamate + L-Cysteine => gamma-L-Glutamyl-L-cysteine. ATP + L-Glutamate + L-Cysteine <=> ADP + Orthophosphate + gamma-L-Glutamyl-L-cysteine (R00894, EC 6.3.2.2). Catalysed by glutamate---cysteine ligase: gshA (ANPL_03995).
- trans,trans-Farnesyl diphosphate <=> all-trans-Octaprenyl diphosphate. trans,trans-Farnesyl diphosphate + 5 Isopentenyl diphosphate <=> all-trans-Octaprenyl diphosphate + 5 Diphosphate (R09248, EC 2.5.1.90). Catalysed by octaprenyl-diphosphate synthase: sdsA (ANPL_04365).
- Acyl-carrier protein + Malonyl-CoA <=> Malonyl-[acyl-carrier protein]. Malonyl-CoA + Acyl-carrier protein <=> CoA + Malonyl-[acyl-carrier protein] (R01626, EC 2.3.1.39). Catalysed by [acyl-carrier-protein] S-malonyltransferase: fabD (ANPL_00580).
- Malonyl-CoA <=> Dodecanoyl-[acyl-carrier protein]. Malonyl-CoA + Acetyl-CoA <=> Dodecanoyl-[acyl-carrier protein] (R11671). Catalysed by 3-oxoacyl-[acyl-carrier protein] reductase: fabG (ANPL_02655); enoyl-[acyl-carrier protein] reductase I: fabI (ANPL_03015); [acyl-carrier-protein] S-malonyltransferase: fabD.
- L-Aspartate <=> Oxaloacetate. L-Aspartate + 2-Oxoglutarate <=> Oxaloacetate + L-Glutamate (R00355, EC 2.6.1.1). Catalysed by aspartate aminotransferase: ANPL_02465.
- Glycerone phosphate <=> sn-Glycerol 1-phosphate. sn-Glycerol 1-phosphate + NAD+ <=> Glycerone phosphate + NADH + H+ (R05679, EC 1.1.1.261). Catalysed by glycerol-1-phosphate dehydrogenase [NAD(P)+]: ANPL_04075.
- Glycerone phosphate <=> sn-Glycerol 1-phosphate. sn-Glycerol 1-phosphate + NADP+ <=> Glycerone phosphate + NADPH + H+ (R05680, EC 1.1.1.261). Catalysed by glycerol-1-phosphate dehydrogenase [NAD(P)+]: ANPL_04075.
- Pyruvate <=> Acetyl-CoA. Pyruvate + CoA + NAD+ <=> Acetyl-CoA + CO2 + NADH + H+ (R00209, EC 1.2.1.104). Catalysed by pyruvate dehydrogenase E1 component subunit alpha: acoA (ANPL_00545); pyruvate dehydrogenase E1 component subunit beta: bfmBAB (ANPL_04475); dihydrolipoyl dehydrogenase: lpd3, lpdG; pyruvate dehydrogenase E2 component (dihydrolipoyllysine-residue acetyltransferase): pdhC (ANPL_04320).
- 4-Coumarate <=> 4-Hydroxystyrene. 4-Coumarate <=> 4-Hydroxystyrene + CO2 (R02952, EC 4.1.1.102). Catalysed by flavin prenyltransferase: bsdB.
- L-Tyrosine <=> 3-(4-Hydroxyphenyl)pyruvate. L-Tyrosine + 2-Oxoglutarate <=> 3-(4-Hydroxyphenyl)pyruvate + L-Glutamate (R00734, EC 2.6.1.1). Catalysed by aspartate aminotransferase: ANPL_02465.
- Dimethylallyl diphosphate <=> tRNA containing 6-isopentenyladenosine. Dimethylallyl diphosphate + tRNA adenine <=> Diphosphate + tRNA containing 6-isopentenyladenosine (R01122, EC 2.5.1.75). Catalysed by tRNA dimethylallyltransferase: miaA (ANPL_01785).
- Dimethylallyl diphosphate <=> 1-Hydroxy-2-methyl-2-butenyl 4-diphosphate. Dimethylallyl diphosphate + 2 Oxidized ferredoxin + H2O <=> 1-Hydroxy-2-methyl-2-butenyl 4-diphosphate + 2 Reduced ferredoxin + 2 H+ (R08210, EC 1.17.7.4). Catalysed by 4-hydroxy-3-methylbut-2-en-1-yl diphosphate reductase: ispH.
- 2-Oxoglutarate <=> Succinyl-CoA. 2-Oxoglutarate + CoA + NAD+ <=> Succinyl-CoA + CO2 + NADH + H+ (R08549, EC 1.2.1.105). Catalysed by 2-oxoglutarate dehydrogenase E1 component: sucA (ANPL_03095); dihydrolipoyl dehydrogenase: lpd3, lpdG; 2-oxoglutarate dehydrogenase E2 component (dihydrolipoamide succinyltransferase): sucB (ANPL_04145).
- N-Acetyl-L-glutamate <=> N-Acetyl-L-glutamate 5-phosphate. ATP + N-Acetyl-L-glutamate <=> ADP + N-Acetyl-L-glutamate 5-phosphate (R02649, EC 2.7.2.8). Catalysed by acetylglutamate kinase: argB (ANPL_01760).
- Uroporphyrinogen I <=> Coproporphyrinogen I. Uroporphyrinogen I <=> Coproporphyrinogen I + 4 CO2 (R04972, EC 4.1.1.37). Catalysed by uroporphyrinogen decarboxylase: hemE.
- Heme <=> Heme O. Heme + H2O + trans,trans-Farnesyl diphosphate <=> Heme O + Diphosphate (R07411, EC 2.5.1.141). Catalysed by heme o synthase: ctaB (ANPL_03905).
- Heme O <=> Heme A. Heme O + H2O + 2 Acceptor <=> Heme A + 2 Reduced acceptor (R07412, EC 1.17.99.9). Catalysed by heme a synthase: ctaA (ANPL_00690).
- 3-Phospho-D-glycerate <=> 3-Phospho-D-glyceroyl phosphate. ATP + 3-Phospho-D-glycerate <=> ADP + 3-Phospho-D-glyceroyl phosphate (R01512, EC 2.7.2.3). Catalysed by phosphoglycerate kinase: pgk_tpi (ANPL_00240).
- 2-Phospho-D-glycerate <=> Phosphoenolpyruvate. 2-Phospho-D-glycerate <=> Phosphoenolpyruvate + H2O (R00658, EC 4.2.1.11). Catalysed by enolase 1/2/3: eno (ANPL_02645).
- 2-Phospho-D-glycerate <=> 3-Phospho-D-glycerate (R01518, EC 5.4.2.12). Catalysed by 2,3-bisphosphoglycerate-independent phosphoglycerate mutase: gpmI (ANPL_01640).
- Ammonia <=> L-Glutamine. L-Glutamine + H2O <=> L-Glutamate + Ammonia (R00256, EC 3.5.1.2, 6.3.5.5). Catalysed by carbamoyl-phosphate synthase large subunit: carB; carbamoyl-phosphate synthase small subunit: carA; phosphoribosylformylglycinamidine synthase subunit PurQ / glutaminase: purL_2 (ANPL_01005).
- L-Proline <=> (S)-1-Pyrroline-5-carboxylate. L-Proline + Quinone <=> (S)-1-Pyrroline-5-carboxylate + Hydroquinone (R01253, EC 1.5.5.2). Catalysed by RHH-type transcriptional regulator, proline utilization regulon repressor / proline dehydrogenase / delta 1-pyrroline-5-carboxylate dehydrogenase: putA_1 (ANPL_02560).
- CDP-diacylglycerol <=> Phosphatidylserine. CDP-diacylglycerol + L-Serine <=> CMP + Phosphatidylserine (R01800, EC 2.7.8.8). Catalysed by CDP-diacylglycerol---serine O-phosphatidyltransferase: ANPL_02085.
- Phosphatidylserine <=> Phosphatidylethanolamine. Phosphatidylserine <=> Phosphatidylethanolamine + CO2 (R02055, EC 4.1.1.65). Catalysed by phosphatidylserine decarboxylase: psd (ANPL_02090).
- Phosphatidate <=> CDP-diacylglycerol. CTP + Phosphatidate <=> Diphosphate + CDP-diacylglycerol (R01799, EC 2.7.7.41). Catalysed by phosphatidate cytidylyltransferase: ANPL_00660.
- Phosphatidate <=> 1-Acyl-sn-glycerol 3-phosphate. Phosphatidate + CoA <=> 1-Acyl-sn-glycerol 3-phosphate + Acyl-CoA (R02241, EC 2.3.1.51). Catalysed by 1-acyl-sn-glycerol-3-phosphate acyltransferase: ANPL_04620.
- ADP <=> ATP. ATP + NDP <=> ADP + Nucleoside triphosphate (R00331, EC 2.7.4.6). Catalysed by nucleoside-diphosphate kinase: ndk (ANPL_04295).
- sn-Glycerol 3-phosphate <=> Glycerone phosphate. sn-Glycerol 3-phosphate + NAD+ <=> Glycerone phosphate + NADH + H+ (R00842, EC 1.1.1.94). Catalysed by glycerol-3-phosphate dehydrogenase (NAD(P)+): gpsA (ANPL_00920).
- sn-Glycerol 3-phosphate <=> Glycerone phosphate. sn-Glycerol 3-phosphate + NADP+ <=> Glycerone phosphate + NADPH + H+ (R00844, EC 1.1.1.94). Catalysed by glycerol-3-phosphate dehydrogenase (NAD(P)+): gpsA.
- sn-Glycerol 3-phosphate <=> 1-Acyl-sn-glycerol 3-phosphate. Acyl phosphate + sn-Glycerol 3-phosphate <=> 1-Acyl-sn-glycerol 3-phosphate + Orthophosphate (R12241, EC 2.3.1.275). Catalysed by acyl phosphate:glycerol-3-phosphate acyltransferase: plsY (ANPL_00140).
- D-Ribulose 5-phosphate <=> D-Xylulose 5-phosphate (R01529, EC 5.1.3.1). Catalysed by ribulose-phosphate 3-epimerase: rpe (ANPL_04390).
- 2-Polyprenyl-6-methoxyphenol <=> 2-Polyprenyl-6-methoxy-1,4-benzoquinone. 2-Polyprenyl-6-methoxyphenol + Oxygen <=> 2-Polyprenyl-6-methoxy-1,4-benzoquinone + H2O (R08773, EC 1.14.13.-). Catalysed by 2-octaprenyl-6-methoxyphenol hydroxylase: ANPL_00105.
- 2-Polyprenyl-6-methoxy-1,4-benzoquinone <=> 2-Polyprenyl-3-methyl-6-methoxy-1,4-benzoquinone. 2-Polyprenyl-6-methoxy-1,4-benzoquinone + S-Adenosyl-L-methionine <=> 2-Polyprenyl-3-methyl-6-methoxy-1,4-benzoquinone + S-Adenosyl-L-homocysteine (R08774). Catalysed by demethylmenaquinone methyltransferase / 2-methoxy-6-polyprenyl-1,4-benzoquinol methylase: ubiE.
- 2-Polyprenyl-3-methyl-6-methoxy-1,4-benzoquinone <=> 2-Polyprenyl-3-methyl-5-hydroxy-6-methoxy-1,4-benzoquinone. 2-Polyprenyl-3-methyl-6-methoxy-1,4-benzoquinone + Reduced acceptor + Oxygen <=> 2-Polyprenyl-3-methyl-5-hydroxy-6-methoxy-1,4-benzoquinone + Acceptor + H2O (R08775, EC 1.14.13.-). Catalysed by 3-demethoxyubiquinol 3-hydroxylase: coq7.
- D-Fructose 1,6-bisphosphate <=> Glycerone phosphate + D-Glyceraldehyde 3-phosphate (R01068, EC 4.1.2.13). Catalysed by fructose-bisphosphate aldolase, class I: ANPL_04325.
- D-Glyceraldehyde 3-phosphate <=> Glycerone phosphate (R01015, EC 5.3.1.1). Catalysed by triosephosphate isomerase (TIM): tpiA (ANPL_02265).
- D-Glyceraldehyde 3-phosphate <=> 3-Phospho-D-glyceroyl phosphate. D-Glyceraldehyde 3-phosphate + Orthophosphate + NAD+ <=> 3-Phospho-D-glyceroyl phosphate + NADH + H+ (R01061, EC 1.2.1.12). Catalysed by glyceraldehyde 3-phosphate dehydrogenase (phosphorylating): gapB (ANPL_00080).
- D-Glyceraldehyde 3-phosphate + D-Fructose 6-phosphate <=> D-Erythrose 4-phosphate + D-Xylulose 5-phosphate. D-Fructose 6-phosphate + D-Glyceraldehyde 3-phosphate <=> D-Erythrose 4-phosphate + D-Xylulose 5-phosphate (R01067, EC 2.2.1.1). Catalysed by transketolase: tktA (ANPL_01445).
- D-Glyceraldehyde 3-phosphate + Sedoheptulose 7-phosphate <=> D-Xylulose 5-phosphate + D-Ribose 5-phosphate. Sedoheptulose 7-phosphate + D-Glyceraldehyde 3-phosphate <=> D-Ribose 5-phosphate + D-Xylulose 5-phosphate (R01641, EC 2.2.1.1). Catalysed by transketolase: tktA.
- D-Ribose 5-phosphate <=> 5-Phospho-alpha-D-ribose 1-diphosphate. ATP + D-Ribose 5-phosphate <=> AMP + 5-Phospho-alpha-D-ribose 1-diphosphate (R01049, EC 2.7.6.1). Catalysed by ribose-phosphate pyrophosphokinase: prs (ANPL_03970).
- D-Ribose 5-phosphate <=> D-Ribulose 5-phosphate (R01056, EC 5.3.1.6). Catalysed by ribose 5-phosphate isomerase B: ywlF (ANPL_02295).
- D-Glyceraldehyde 3-phosphate + Sedoheptulose 7-phosphate <=> D-Erythrose 4-phosphate + D-Fructose 6-phosphate. Sedoheptulose 7-phosphate + D-Glyceraldehyde 3-phosphate <=> D-Erythrose 4-phosphate + D-Fructose 6-phosphate (R08575, EC 2.2.1.2). Catalysed by transaldolase: tal (ANPL_01890).
- D-Fructose 6-phosphate <=> D-Fructose 1,6-bisphosphate. D-Fructose 1,6-bisphosphate + H2O <=> D-Fructose 6-phosphate + Orthophosphate (R00762, EC 3.1.3.11). Catalysed by fructose-1,6-bisphosphatase II: glpX (ANPL_00995).
- 2-Oxoadipate <=> Glutaryl-CoA. 2-Oxoadipate + CoA + NAD+ <=> Glutaryl-CoA + CO2 + NADH + H+ (R01933, EC 1.2.1.-). Catalysed by dihydrolipoyl dehydrogenase: lpd3, lpdG; 2-oxoglutarate dehydrogenase E2 component (dihydrolipoamide succinyltransferase): sucB.
- Propanoyl-CoA <=> (S)-Methylmalonyl-CoA. ATP + Propanoyl-CoA + HCO3- <=> ADP + Orthophosphate + (S)-Methylmalonyl-CoA (R01859, EC 6.4.1.3). Catalysed by propionyl-CoA carboxylase alpha subunit: accA (ANPL_01555); propionyl-CoA carboxylase beta subunit: pccB (ANPL_01745).
- Isocitrate <=> Oxalosuccinate. Isocitrate + NADP+ <=> Oxalosuccinate + NADPH + H+ (R01899, EC 1.1.1.42). Catalysed by isocitrate dehydrogenase: icd (ANPL_04275).
- Oxalosuccinate <=> 2-Oxoglutarate. Oxalosuccinate <=> 2-Oxoglutarate + CO2 (R00268, EC 1.1.1.42). Catalysed by isocitrate dehydrogenase: icd.
- (S)-Malate <=> Fumarate. (S)-Malate <=> Fumarate + H2O (R01082, EC 4.2.1.2). Catalysed by fumarate hydratase, class II: fumC (ANPL_01080).
- 1D-myo-Inositol 3-phosphate <=> myo-Inositol. 1D-myo-Inositol 3-phosphate + H2O <=> myo-Inositol + Orthophosphate (R01187, EC 3.1.3.25). Catalysed by myo-inositol-1(or 4)-monophosphatase: ANPL_02115.
- Succinate <=> Succinyl-CoA. ATP + Succinate + CoA <=> ADP + Orthophosphate + Succinyl-CoA (R00405, EC 6.2.1.5). Catalysed by succinyl-CoA synthetase alpha subunit: sucD (ANPL_03810); succinyl-CoA synthetase beta subunit: sucC (ANPL_03805).
- Succinate <=> Fumarate. Quinone + Succinate <=> Hydroquinone + Fumarate (R02164, EC 1.3.5.1). Catalysed by succinate dehydrogenase flavoprotein subunit: sdhA (ANPL_00785); succinate dehydrogenase iron-sulfur subunit: sdhB (ANPL_00790); succinate dehydrogenase cytochrome b subunit: ANPL_03585; succinate dehydrogenase membrane anchor subunit: ANPL_03580.
- Fe-coproporphyrin III <=> Coproporphyrin III. Fe-coproporphyrin III + 2 H+ <=> Coproporphyrin III + Fe2+ (R11329, EC 4.99.1.9). Catalysed by protoporphyrin/coproporphyrin ferrochelatase: hemH.
- Aminofructose 6-phosphate <=> Iminoerythrose 4-phosphate. Aminofructose 6-phosphate + D-Ribose 5-phosphate <=> Iminoerythrose 4-phosphate + Sedoheptulose 7-phosphate (R06590, EC 2.2.1.1). Catalysed by transketolase: tktA.
- AMP <=> ADP. ATP + AMP <=> 2 ADP (R00127, EC 2.7.4.3). Catalysed by adenylate kinase: adk (ANPL_01295).
- IMP <=> 1-(5'-Phosphoribosyl)-5-formamido-4-imidazolecarboxamide. IMP + H2O <=> 1-(5'-Phosphoribosyl)-5-formamido-4-imidazolecarboxamide (R01127, EC 3.5.4.10). Catalysed by phosphoribosylaminoimidazolecarboxamide formyltransferase / IMP cyclohydrolase: purH (ANPL_04100).
- IMP <=> Xanthosine 5'-phosphate. IMP + NAD+ + H2O <=> Xanthosine 5'-phosphate + NADH + H+ (R01130, EC 1.1.1.205). Catalysed by IMP dehydrogenase: guaB (ANPL_00565).
- Xanthosine 5'-phosphate <=> Xanthosine. Xanthosine 5'-phosphate + H2O <=> Xanthosine + Orthophosphate (R02719, EC 3.1.3.5). Catalysed by 5'/3'-nucleotidase: surE (ANPL_01970).
- 5-Phosphoribosylamine <=> 5-Phospho-alpha-D-ribose 1-diphosphate. 5-Phosphoribosylamine + Diphosphate + L-Glutamate <=> L-Glutamine + 5-Phospho-alpha-D-ribose 1-diphosphate + H2O (R01072, EC 2.4.2.14). Catalysed by amidophosphoribosyltransferase: purF (ANPL_04440).
- Apo-[acyl-carrier protein] <=> Acyl-carrier protein. CoA + Apo-[acyl-carrier protein] <=> Adenosine 3',5'-bisphosphate + Acyl-carrier protein (R01625, EC 2.7.8.7). Catalysed by holo-[acyl-carrier protein] synthase: acpS (ANPL_02415).
- N-Acetylornithine <=> N-Acetyl-L-glutamate 5-semialdehyde. N-Acetylornithine + 2-Oxoglutarate <=> N-Acetyl-L-glutamate 5-semialdehyde + L-Glutamate (R02283, EC 2.6.1.11). Catalysed by acetylornithine/N-succinyldiaminopimelate aminotransferase: argD (ANPL_03445).
- 5-Phosphoribosylamine <=> 5'-Phosphoribosylglycinamide. ATP + 5-Phosphoribosylamine + Glycine <=> ADP + Orthophosphate + 5'-Phosphoribosylglycinamide (R04144, EC 6.3.4.13). Catalysed by phosphoribosylamine---glycine ligase: purD (ANPL_03915).
- 5'-Phosphoribosylglycinamide <=> 5'-Phosphoribosyl-N-formylglycinamide. 10-Formyltetrahydrofolate + 5'-Phosphoribosylglycinamide <=> Tetrahydrofolate + 5'-Phosphoribosyl-N-formylglycinamide (R04325, EC 2.1.2.2). Catalysed by phosphoribosylglycinamide formyltransferase 1: purN (ANPL_01020).
- 5'-Phosphoribosyl-N-formylglycinamide <=> 2-(Formamido)-N1-(5'-phosphoribosyl)acetamidine. ATP + 5'-Phosphoribosyl-N-formylglycinamide + L-Glutamine + H2O <=> ADP + Orthophosphate + 2-(Formamido)-N1-(5'-phosphoribosyl)acetamidine + L-Glutamate (R04463, EC 6.3.5.3). Catalysed by phosphoribosylformylglycinamidine synthase subunit PurQ / glutaminase: purL_2; phosphoribosylformylglycinamidine synthase subunit PurSL: purL_1 (ANPL_00970).
- 2-(Formamido)-N1-(5'-phosphoribosyl)acetamidine <=> Aminoimidazole ribotide. ATP + 2-(Formamido)-N1-(5'-phosphoribosyl)acetamidine <=> ADP + Orthophosphate + Aminoimidazole ribotide (R04208, EC 6.3.3.1). Catalysed by phosphoribosylformylglycinamidine cyclo-ligase: purM_1 (ANPL_00930).
- Aminoimidazole ribotide <=> 5-Carboxyamino-1-(5-phospho-D-ribosyl)imidazole. ATP + Aminoimidazole ribotide + HCO3- <=> ADP + Orthophosphate + 5-Carboxyamino-1-(5-phospho-D-ribosyl)imidazole (R07404, EC 6.3.4.18). Catalysed by 5-(carboxyamino)imidazole ribonucleotide synthase: purK (ANPL_03670).
- 5-Carboxyamino-1-(5-phospho-D-ribosyl)imidazole <=> 1-(5-Phospho-D-ribosyl)-5-amino-4-imidazolecarboxylate (R07405, EC 5.4.99.18). Catalysed by 5-(carboxyamino)imidazole ribonucleotide mutase: purE (ANPL_00300).
- 1-(5-Phospho-D-ribosyl)-5-amino-4-imidazolecarboxylate <=> 1-(5'-Phosphoribosyl)-5-amino-4-(N-succinocarboxamide)-imidazole. ATP + 1-(5-Phospho-D-ribosyl)-5-amino-4-imidazolecarboxylate + L-Aspartate <=> ADP + Orthophosphate + 1-(5'-Phosphoribosyl)-5-amino-4-(N-succinocarboxamide)-imidazole (R04591, EC 6.3.2.6). Catalysed by phosphoribosylaminoimidazole-succinocarboxamide synthase: purC (ANPL_00670).
- 1-(5'-Phosphoribosyl)-5-amino-4-(N-succinocarboxamide)-imidazole <=> 1-(5'-Phosphoribosyl)-5-amino-4-imidazolecarboxamide. 1-(5'-Phosphoribosyl)-5-amino-4-(N-succinocarboxamide)-imidazole <=> Fumarate + 1-(5'-Phosphoribosyl)-5-amino-4-imidazolecarboxamide (R04559, EC 4.3.2.2). Catalysed by adenylosuccinate lyase: purB (ANPL_03240).
- 1-(5'-Phosphoribosyl)-5-amino-4-imidazolecarboxamide <=> 1-(5'-Phosphoribosyl)-5-formamido-4-imidazolecarboxamide. 10-Formyltetrahydrofolate + 1-(5'-Phosphoribosyl)-5-amino-4-imidazolecarboxamide <=> Tetrahydrofolate + 1-(5'-Phosphoribosyl)-5-formamido-4-imidazolecarboxamide (R04560, EC 2.1.2.3). Catalysed by phosphoribosylaminoimidazolecarboxamide formyltransferase / IMP cyclohydrolase: purH.
- 2-Octaprenyl-6-methoxy-1,4-benzoquinone <=> 2-Octaprenyl-3-methyl-6-methoxy-1,4-benzoquinone. 2-Octaprenyl-6-methoxy-1,4-benzoquinone + S-Adenosyl-L-methionine <=> 2-Octaprenyl-3-methyl-6-methoxy-1,4-benzoquinone + S-Adenosyl-L-homocysteine (R04990). Catalysed by demethylmenaquinone methyltransferase / 2-methoxy-6-polyprenyl-1,4-benzoquinol methylase: ubiE.
- 2-Octaprenyl-3-methyl-5-hydroxy-6-methoxy-1,4-benzoquinone <=> Ubiquinone-8. 2-Octaprenyl-3-methyl-5-hydroxy-6-methoxy-1,4-benzoquinone + S-Adenosyl-L-methionine <=> Ubiquinone-8 + S-Adenosyl-L-homocysteine (R05614, EC 2.1.1.64). Catalysed by 2-polyprenyl-6-hydroxyphenyl methylase / 3-demethylubiquinone-9 3-methyltransferase: ubiG_2.
- Enzyme N6-(dihydrolipoyl)lysine + NAD+ <=> Enzyme N6-(lipoyl)lysine + NADH + H+ (R07618, EC 1.8.1.4). Catalysed by dihydrolipoyl dehydrogenase: lpd3, lpdG.

[Other genes on the map]
- ANPL_00880: pyruvate, phosphate dikinase [K01006; EC 2.7.9.1]
- plsX (ANPL_01365): phosphate acyltransferase [K03621; EC 2.3.1.274]

[Related pathways]
- Glycolysis / Gluconeogenesis; Citrate cycle (TCA cycle); Pentose phosphate pathway; Mycolic acid biosynthesis; Ubiquinone and other terpenoid-quinone biosynthesis; Arginine biosynthesis; Purine metabolism; Alanine, aspartate and glutamate metabolism; Glycine, serine and threonine metabolism; Cysteine and methionine metabolism; Valine, leucine and isoleucine degradation; Lysine biosynthesis; Phenylalanine, tyrosine and tryptophan biosynthesis; Glycerophospholipid metabolism; Glyoxylate and dicarboxylate metabolism; Riboflavin metabolism; Pantothenate and CoA biosynthesis; Porphyrin metabolism; Terpenoid backbone biosynthesis
